Pathway: Carbon metabolism - Listeria monocytogenes SLCC2479 (serotype 3c)
KEGG pathway lmoy01200
Organism: Listeria monocytogenes SLCC2479 (serotype 3c) (Prokaryotes > Bacteria > Bacilli > Listeria)
Derived from the reference map by orthology, which does not show that the pathway is active here.
Class: Pathway map

Carbon metabolism is the most basic aspect of life. This map presents an overall view of central carbon metabolism, where the number of carbons is shown for each compound denoted by a circle, excluding a cofactor (CoA, CoM, THF, or THMPT) that is replaced by an asterisk. The map contains carbon utilization pathways of glycolysis (map00010), pentose phosphate pathway (map00030), and citrate cycle (map00020), and six known carbon fixation pathways (map00710 and map00720) as well as some pathways of methane metabolism (map00680). The six carbon fixation pathways are: (1) reductive pentose phosphate cycle (Calvin cycle) in plants and cyanobacteria that perform oxygenic photosynthesis, (2) reductive citrate cycle in photosynthetic green sulfur bacteria and some chemolithoautotrophs, (3) 3-hydroxypropionate bi-cycle in photosynthetic green nonsulfur bacteria, two variants of 4-hydroxybutyrate pathways in Crenarchaeota called (4) hydroxypropionate-hydroxybutyrate cycle and (5) dicarboxylate-hydroxybutyrate cycle, and (6) reductive acetyl-CoA pathway in methanogenic bacteria.

Pentose phosphate pathway (Pentose phosphate cycle) (module M00004, complete in this genome):
(1) beta-D-Glucose 6-phosphate => D-Glucono-1,5-lactone 6-phosphate. beta-D-Glucose 6-phosphate + NADP+ <=> D-Glucono-1,5-lactone 6-phosphate + NADPH + H+ (R02736, EC 1.1.1.363, 1.1.1.49). Catalysed by glucose-6-phosphate 1-dehydrogenase: zwf (LMOSLCC2479_2041). Alternatively: beta-D-Glucose 6-phosphate + NAD+ <=> D-Glucono-1,5-lactone 6-phosphate + NADH + H+ (R10907, EC 1.1.1.363). Catalysed by glucose-6-phosphate 1-dehydrogenase: zwf.
(2) D-Glucono-1,5-lactone 6-phosphate => 6-Phospho-D-gluconate. D-Glucono-1,5-lactone 6-phosphate + H2O <=> 6-Phospho-D-gluconate (R02035, EC 3.1.1.31). Catalysed by 6-phosphogluconolactonase: LMOSLCC2479_0565.
(3) 6-Phospho-D-gluconate => D-Ribulose 5-phosphate. 6-Phospho-D-gluconate + NADP+ <=> D-Ribulose 5-phosphate + CO2 + NADPH + H+ (R01528, EC 1.1.1.44). Catalysed by 6-phosphogluconate dehydrogenase: gnd (LMOSLCC2479_1437). Alternatively: 6-Phospho-D-gluconate + NAD+ <=> D-Ribulose 5-phosphate + CO2 + NADH + H+ (R10221, EC 1.1.1.343). Catalysed by 6-phosphogluconate dehydrogenase: gnd.
(4) D-Ribulose 5-phosphate <=> D-Xylulose 5-phosphate (R01529, EC 5.1.3.1). Catalysed by ribulose-phosphate 3-epimerase: LMOSLCC2479_0506, rpe-1 (LMOSLCC2479_0512), LMOSLCC2479_0744, rpe-2 (LMOSLCC2479_1882), rpe-3 (LMOSLCC2479_2725), LMOSLCC2479_2727.
(5) From the product of step 3: D-Ribulose 5-phosphate <=> D-Ribose 5-phosphate. D-Ribose 5-phosphate <=> D-Ribulose 5-phosphate (R01056, EC 5.3.1.6). Catalysed by ribose 5-phosphate isomerase A: rpiA (LMOSLCC2479_0988); ribose 5-phosphate isomerase B: rpiB-1 (LMOSLCC2479_0345), rpiB-2 (LMOSLCC2479_0505), rpiB (LMOSLCC2479_0745), rpiB-3 (LMOSLCC2479_2728), rpiB-4 (LMOSLCC2479_2740).
(6) D-Ribose 5-phosphate + D-Xylulose 5-phosphate <=> Sedoheptulose 7-phosphate + D-Glyceraldehyde 3-phosphate. Sedoheptulose 7-phosphate + D-Glyceraldehyde 3-phosphate <=> D-Ribose 5-phosphate + D-Xylulose 5-phosphate (R01641, EC 2.2.1.1). Catalysed by transketolase: tkt-1 (LMOSLCC2479_0342), LMOSLCC2479_1045, LMOSLCC2479_1046, tkt-2 (LMOSLCC2479_1365), tkt-3 (LMOSLCC2479_2726).
(7) Sedoheptulose 7-phosphate + D-Glyceraldehyde 3-phosphate <=> D-Erythrose 4-phosphate + D-Fructose 6-phosphate (R08575, EC 2.2.1.2). Catalysed by transaldolase: talC-1 (LMOSLCC2479_0343), talC-2 (LMOSLCC2479_2821).
(8) D-Erythrose 4-phosphate + D-Xylulose 5-phosphate <=> D-Fructose 6-phosphate + D-Glyceraldehyde 3-phosphate. D-Fructose 6-phosphate + D-Glyceraldehyde 3-phosphate <=> D-Erythrose 4-phosphate + D-Xylulose 5-phosphate (R01067, EC 2.2.1.1). Catalysed by transketolase: tkt-1, LMOSLCC2479_1045, LMOSLCC2479_1046, tkt-2, tkt-3.
(9) D-Fructose 6-phosphate <=> alpha-D-Glucose 6-phosphate. alpha-D-Glucose 6-phosphate <=> D-Fructose 6-phosphate (R13199, EC 5.3.1.9). Catalysed by glucose-6-phosphate isomerase: pgi (LMOSLCC2479_2428).
(10) alpha-D-Glucose 6-phosphate <=> beta-D-Glucose 6-phosphate (R02739, EC 5.3.1.9). Catalysed by glucose-6-phosphate isomerase: pgi.

Glycolysis (Embden-Meyerhof pathway), glucose => pyruvate (module M00001, complete in this genome):
(1) alpha-D-Glucose => alpha-D-Glucose 6-phosphate. ATP + alpha-D-Glucose <=> ADP + alpha-D-Glucose 6-phosphate (R01786, EC 2.7.1.2). Catalysed by glucokinase: glcK (LMOSLCC2479_1399).
(2) alpha-D-Glucose 6-phosphate <=> D-Fructose 6-phosphate. Reaction R13199 (pgi), as in step 9 of module M00004.
(3) D-Fructose 6-phosphate => D-Fructose 1,6-bisphosphate. ATP + D-Fructose 6-phosphate <=> ADP + D-Fructose 1,6-bisphosphate (R00756, EC 2.7.1.11). Catalysed by 6-phosphofructokinase 1: pfk (LMOSLCC2479_1633).
(4) D-Fructose 1,6-bisphosphate <=> Glycerone phosphate + D-Glyceraldehyde 3-phosphate (R01068, EC 4.1.2.13). Catalysed by fructose-bisphosphate aldolase, class II: LMOSLCC2479_0359, LMOSLCC2479_2198, LMOSLCC2479_2199.
(5) Glycerone phosphate <=> D-Glyceraldehyde 3-phosphate. D-Glyceraldehyde 3-phosphate <=> Glycerone phosphate (R01015, EC 5.3.1.1). Catalysed by triosephosphate isomerase (TIM): tpiA-1 (LMOSLCC2479_0346), tpi (LMOSLCC2479_2518).
(6) D-Glyceraldehyde 3-phosphate <=> 3-Phospho-D-glyceroyl phosphate. D-Glyceraldehyde 3-phosphate + Orthophosphate + NAD+ <=> 3-Phospho-D-glyceroyl phosphate + NADH + H+ (R01061, EC 1.2.1.12). Catalysed by glyceraldehyde 3-phosphate dehydrogenase (phosphorylating): gap (LMOSLCC2479_2520).
(7) 3-Phospho-D-glyceroyl phosphate <=> 3-Phospho-D-glycerate. ATP + 3-Phospho-D-glycerate <=> ADP + 3-Phospho-D-glyceroyl phosphate (R01512, EC 2.7.2.3). Catalysed by phosphoglycerate kinase: pgk (LMOSLCC2479_2519).
(8) 3-Phospho-D-glycerate <=> 2-Phospho-D-glycerate. 2-Phospho-D-glycerate <=> 3-Phospho-D-glycerate (R01518, EC 5.4.2.11, 5.4.2.12). Catalysed by 2,3-bisphosphoglycerate-dependent phosphoglycerate mutase: gpm (LMOSLCC2479_2270); 2,3-bisphosphoglycerate-independent phosphoglycerate mutase: pgm (LMOSLCC2479_2517).
(9) 2-Phospho-D-glycerate <=> Phosphoenolpyruvate. 2-Phospho-D-glycerate <=> Phosphoenolpyruvate + H2O (R00658, EC 4.2.1.11). Catalysed by enolase 1/2/3: eno (LMOSLCC2479_2516).
(10) Phosphoenolpyruvate => Pyruvate. ATP + Pyruvate <=> ADP + Phosphoenolpyruvate (R00200, EC 2.7.1.40). Catalysed by pyruvate kinase: pyk (LMOSLCC2479_1632).

Glycine cleavage system (module M00621, complete in this genome):
(1) Glycine + Lipoylprotein <=> [Protein]-S8-aminomethyldihydrolipoyllysine + CO2 (R03425, EC 1.4.4.2). Catalysed by glycine cleavage system P protein (glycine dehydrogenase) subunit 1: gcvP1 (LMOSLCC2479_1409); glycine cleavage system P protein (glycine dehydrogenase) subunit 2: gcvP2 (LMOSLCC2479_1410).
(2) [Protein]-S8-aminomethyldihydrolipoyllysine + Tetrahydrofolate <=> Dihydrolipoylprotein + 5,10-Methylenetetrahydrofolate + Ammonia (R04125, EC 2.1.2.10). Catalysed by glycine cleavage system T protein (aminomethyltransferase): gcvT (LMOSLCC2479_1408).
(3) Dihydrolipoylprotein => Lipoylprotein. Dihydrolipoylprotein + NAD+ <=> Lipoylprotein + NADH + H+ (R03815, EC 1.8.1.4). Catalysed by dihydrolipoyl dehydrogenase: pdhD (LMOSLCC2479_1068), LMOSLCC2479_1431.
(4) From the substrate of step 2: Glycine + Tetrahydrofolate => Ammonia + 5,10-Methylenetetrahydrofolate. Glycine + Tetrahydrofolate + NAD+ <=> 5,10-Methylenetetrahydrofolate + Ammonia + CO2 + NADH + H+ (R01221, EC 1.4.1.27). Catalysed by glycine cleavage system P protein (glycine dehydrogenase) subunit 1: gcvP1; glycine cleavage system P protein (glycine dehydrogenase) subunit 2: gcvP2; dihydrolipoyl dehydrogenase: pdhD, LMOSLCC2479_1431; glycine cleavage system T protein (aminomethyltransferase): gcvT; glycine cleavage system H protein: gcvH (LMOSLCC2479_2487).

Citrate cycle, first carbon oxidation, oxaloacetate => 2-oxoglutarate (module M00010, complete in this genome):
(1) Oxaloacetate + Acetyl-CoA <=> Citrate. Citrate + CoA <=> Acetyl-CoA + H2O + Oxaloacetate (R00351, EC 2.3.3.1, 2.3.3.5). Catalysed by citrate synthase: citZ (LMOSLCC2479_1629).
(2) Citrate => Isocitrate. Citrate <=> cis-Aconitate + H2O (R01325, EC 4.2.1.3). Catalysed by aconitate hydratase: acnA (LMOSLCC2479_1705). Then: Isocitrate <=> cis-Aconitate + H2O (R01900, EC 4.2.1.3). Catalysed by aconitate hydratase: acnA. Alternatively: Citrate <=> Isocitrate (R01324, EC 4.2.1.3). Catalysed by aconitate hydratase: acnA.
(3) Isocitrate => 2-Oxoglutarate. Isocitrate + NADP+ <=> Oxalosuccinate + NADPH + H+ (R01899, EC 1.1.1.42). Catalysed by isocitrate dehydrogenase: citC (LMOSLCC2479_1628). Then: Oxalosuccinate <=> 2-Oxoglutarate + CO2 (R00268, EC 1.1.1.42). Catalysed by isocitrate dehydrogenase: citC. Alternatively: Isocitrate + NADP+ <=> 2-Oxoglutarate + CO2 + NADPH + H+ (R00267, EC 1.1.1.42). Catalysed by isocitrate dehydrogenase: citC.

Pyruvate oxidation, pyruvate => acetyl-CoA (module M00307, complete in this genome):
(1) Pyruvate + Thiamin diphosphate => 2-(alpha-Hydroxyethyl)thiamine diphosphate. Pyruvate + Thiamin diphosphate <=> 2-(alpha-Hydroxyethyl)thiamine diphosphate + CO2 (R00014, EC 1.2.4.1). Catalysed by pyruvate dehydrogenase E1 component subunit alpha: pdhA (LMOSLCC2479_1065); pyruvate dehydrogenase E1 component subunit beta: pdhB (LMOSLCC2479_1066).
(2) 2-(alpha-Hydroxyethyl)thiamine diphosphate + Enzyme N6-(lipoyl)lysine <=> [Dihydrolipoyllysine-residue acetyltransferase] S-acetyldihydrolipoyllysine + Thiamin diphosphate (R03270, EC 1.2.4.1). Catalysed by pyruvate dehydrogenase E1 component subunit alpha: pdhA; pyruvate dehydrogenase E1 component subunit beta: pdhB.
(3) [Dihydrolipoyllysine-residue acetyltransferase] S-acetyldihydrolipoyllysine => Acetyl-CoA + Enzyme N6-(dihydrolipoyl)lysine. Acetyl-CoA + Enzyme N6-(dihydrolipoyl)lysine <=> CoA + [Dihydrolipoyllysine-residue acetyltransferase] S-acetyldihydrolipoyllysine (R02569, EC 2.3.1.12). Catalysed by pyruvate dehydrogenase E2 component (dihydrolipoyllysine-residue acetyltransferase): pdhC (LMOSLCC2479_1067).
  Alternative to steps 1-3: Pyruvate => Acetyl-CoA. Pyruvate + CoA + NAD+ <=> Acetyl-CoA + CO2 + NADH + H+ (R00209, EC 1.2.1.104). Catalysed by pyruvate dehydrogenase E1 component subunit alpha: pdhA; pyruvate dehydrogenase E1 component subunit beta: pdhB; dihydrolipoyl dehydrogenase: pdhD, LMOSLCC2479_1431; pyruvate dehydrogenase E2 component (dihydrolipoyllysine-residue acetyltransferase): pdhC. Alternatively: 2 Reduced ferredoxin + Acetyl-CoA + CO2 + 2 H+ <=> 2 Oxidized ferredoxin + Pyruvate + CoA (R01196, EC 1.2.7.1). Catalysed by pyruvate-ferredoxin/flavodoxin oxidoreductase: LMOSLCC2479_0837. Alternatively: Pyruvate + CoA + Oxidized flavodoxin <=> Acetyl-CoA + CO2 + Reduced flavodoxin (R10866, EC 1.2.8.1). Catalysed by pyruvate-ferredoxin/flavodoxin oxidoreductase: LMOSLCC2479_0837.
(4) Enzyme N6-(dihydrolipoyl)lysine => Enzyme N6-(lipoyl)lysine. Enzyme N6-(dihydrolipoyl)lysine + NAD+ <=> Enzyme N6-(lipoyl)lysine + NADH + H+ (R07618, EC 1.8.1.4). Catalysed by dihydrolipoyl dehydrogenase: pdhD, LMOSLCC2479_1431.

Cysteine biosynthesis, serine => cysteine (module M00021, complete in this genome):
(1) L-Serine => O-Acetyl-L-serine. L-Serine + Acetyl-CoA <=> O-Acetyl-L-serine + CoA (R00586, EC 2.3.1.30). Catalysed by serine O-acetyltransferase: cysE (LMOSLCC2479_0239).
(2) O-Acetyl-L-serine + Hydrogen sulfide => L-Cysteine. O-Acetyl-L-serine + Hydrogen sulfide <=> L-Cysteine + Acetate (R00897, EC 2.5.1.47). Catalysed by cysteine synthase: cysK (LMOSLCC2479_0223).

Phosphate acetyltransferase-acetate kinase pathway, acetyl-CoA => acetate (module M00579, complete in this genome):
(1) Acetyl-CoA <=> Acetyl phosphate. Acetyl-CoA + Orthophosphate <=> CoA + Acetyl phosphate (R00230, EC 2.3.1.8). Catalysed by phosphate acetyltransferase: pta (LMOSLCC2479_2167).
(2) Acetyl phosphate <=> Acetate. ATP + Acetate <=> ADP + Acetyl phosphate (R00315, EC 2.7.2.1). Catalysed by acetate kinase: ackA-1 (LMOSLCC2479_1164), ackA-2 (LMOSLCC2479_1643).

Serine biosynthesis, glycerate-3P => serine (module M00020, partly present):
(1) 3-Phospho-D-glycerate => 3-Phosphonooxypyruvate. 3-Phospho-D-glycerate + NAD+ <=> 3-Phosphonooxypyruvate + NADH + H+ (R01513, EC 1.1.1.95). Catalysed by D-3-phosphoglycerate dehydrogenase / 2-oxoglutarate reductase: LMOSLCC2479_2903.
(2) 3-Phosphonooxypyruvate => O-Phospho-L-serine. O-Phospho-L-serine + 2-Oxoglutarate <=> 3-Phosphonooxypyruvate + L-Glutamate (R04173, EC 2.6.1.52). Catalysed by phosphoserine aminotransferase: serC (LMOSLCC2479_2904).
(3) O-Phospho-L-serine => L-Serine. Reaction R00582. No gene is listed for this step.

Further reactions:
  Acetyl-CoA => Malonyl-CoA. ATP + Acetyl-CoA + HCO3- <=> ADP + Orthophosphate + Malonyl-CoA (R00742, EC 6.4.1.2). Catalysed by acetyl-CoA carboxylase, biotin carboxylase subunit: accC (LMOSLCC2479_1417); acetyl-CoA carboxylase carboxyl transferase subunit alpha: accA (LMOSLCC2479_1634); acetyl-CoA carboxylase carboxyl transferase subunit beta: accD (LMOSLCC2479_1635); acetyl-CoA carboxylase biotin carboxyl carrier protein: accB (LMOSLCC2479_1416).
  Fumarate <=> (S)-Malate. (S)-Malate <=> Fumarate + H2O (R01082, EC 4.2.1.2). Catalysed by fumarate hydratase, class II: fumC (LMOSLCC2479_2290).
  Acetoacetyl-CoA <=> Acetyl-CoA. 2 Acetyl-CoA <=> CoA + Acetoacetyl-CoA (R00238, EC 2.3.1.9). Catalysed by acetyl-CoA C-acetyltransferase: LMOSLCC2479_1474.
  D-Erythrose 4-phosphate + Glycerone phosphate => Sedoheptulose 1,7-bisphosphate. Sedoheptulose 1,7-bisphosphate <=> Glycerone phosphate + D-Erythrose 4-phosphate (R01829, EC 4.1.2.13). Catalysed by fructose-bisphosphate aldolase, class II: LMOSLCC2479_0359, LMOSLCC2479_2198, LMOSLCC2479_2199.
  Pyruvate => Phosphoenolpyruvate. ATP + Pyruvate + Orthophosphate <=> AMP + Phosphoenolpyruvate + Diphosphate (R00206, EC 2.7.9.1). Catalysed by pyruvate, orthophosphate dikinase: ppdK (LMOSLCC2479_1931).
  Pyruvate => Oxaloacetate. ATP + Pyruvate + HCO3- <=> ADP + Orthophosphate + Oxaloacetate (R00344, EC 6.4.1.1). Catalysed by pyruvate carboxylase: pycA (LMOSLCC2479_1085).
  Hydrogen peroxide => Oxygen. 2 Hydrogen peroxide <=> Oxygen + 2 H2O (R00009, EC 1.11.1.6). Catalysed by catalase: kat (LMOSLCC2479_2863).
  Glycine => L-Serine. 5,10-Methylenetetrahydrofolate + Glycine + H2O <=> Tetrahydrofolate + L-Serine (R00945, EC 2.1.2.1). Catalysed by glycine hydroxymethyltransferase: glyA (LMOSLCC2479_2602).
  Acetate => Acetyl-CoA. ATP + Acetate + CoA <=> AMP + Diphosphate + Acetyl-CoA (R00235, EC 6.2.1.1). Catalysed by acetyl-CoA synthetase: acsA (LMOSLCC2479_2798).
  Formate + Tetrahydrofolate => 10-Formyltetrahydrofolate. Tetrahydrofolate + Formate + ATP <=> ADP + Orthophosphate + 10-Formyltetrahydrofolate (R00943, EC 6.3.4.3). Catalysed by formate--tetrahydrofolate ligase: fhs (LMOSLCC2479_1940).
  10-Formyltetrahydrofolate => 5,10-Methenyltetrahydrofolate. 5,10-Methenyltetrahydrofolate + H2O <=> 10-Formyltetrahydrofolate + H+ (R01655, EC 3.5.4.9). Catalysed by methylenetetrahydrofolate dehydrogenase (NADP+) / methenyltetrahydrofolate cyclohydrolase: folD (LMOSLCC2479_1420).
  5,10-Methenyltetrahydrofolate => 5,10-Methylenetetrahydrofolate. 5,10-Methylenetetrahydrofolate + NADP+ <=> 5,10-Methenyltetrahydrofolate + NADPH (R01220, EC 1.5.1.5). Catalysed by methylenetetrahydrofolate dehydrogenase (NADP+) / methenyltetrahydrofolate cyclohydrolase: folD.
  3-Oxopropanoate => Acetyl-CoA. 3-Oxopropanoate + CoA + NAD+ <=> Acetyl-CoA + CO2 + NADH + H+ (R00705, EC 1.2.1.18, 1.2.1.27). Catalysed by malonate-semialdehyde dehydrogenase (acetylating) / methylmalonate-semialdehyde dehydrogenase: iolA (LMOSLCC2479_0385).
  3-Oxopropanoate => Acetyl-CoA. 3-Oxopropanoate + CoA + NADP+ <=> Acetyl-CoA + CO2 + NADPH + H+ (R00706, EC 1.2.1.18). Catalysed by malonate-semialdehyde dehydrogenase (acetylating) / methylmalonate-semialdehyde dehydrogenase: iolA.
  2-Dehydro-3-deoxy-6-phospho-D-gluconate <=> D-Glyceraldehyde 3-phosphate + Pyruvate (R05605, EC 4.1.2.14). Catalysed by 2-dehydro-3-deoxyphosphogluconate aldolase / (4S)-4-hydroxy-2-oxoglutarate aldolase: LMOSLCC2479_2032.
  D-Ribose 5-phosphate <=> 5-Phospho-alpha-D-ribose 1-diphosphate. ATP + D-Ribose 5-phosphate <=> AMP + 5-Phospho-alpha-D-ribose 1-diphosphate (R01049, EC 2.7.6.1). Catalysed by ribose-phosphate pyrophosphokinase: prs-1 (LMOSLCC2479_0199), prs-2 (LMOSLCC2479_0516).
  (Z)-But-2-ene-1,2,3-tricarboxylate <=> (2S,3R)-3-Hydroxybutane-1,2,3-tricarboxylate. (2S,3R)-3-Hydroxybutane-1,2,3-tricarboxylate <=> (Z)-But-2-ene-1,2,3-tricarboxylate + H2O (R04425, EC 4.2.1.99). Catalysed by aconitate hydratase A / 2-methylisocitrate dehydratase: acnA.
  2-Oxoglutarate => Succinyl-CoA. 2-Oxoglutarate + CoA + NAD+ <=> Succinyl-CoA + CO2 + NADH + H+ (R08549, EC 1.2.1.105). Catalysed by dihydrolipoyl dehydrogenase: pdhD, LMOSLCC2479_1431.
  alpha-D-Glucose 6-phosphate <=> beta-D-Fructose 6-phosphate (R02740, EC 5.3.1.9). Catalysed by glucose-6-phosphate isomerase: pgi.
  L-Serine => Ammonia + Pyruvate. L-Serine <=> Pyruvate + Ammonia (R00220, EC 4.3.1.17, 4.3.1.19). Catalysed by L-serine dehydratase: sdhA (LMOSLCC2479_1876), sdhB (LMOSLCC2479_1877); threonine dehydratase: ilvA (LMOSLCC2479_2054).
  Ammonia => Carbamoyl phosphate. ATP + Ammonia + HCO3- <=> ADP + Carbamoyl phosphate + H2O (R00150, EC 2.7.2.2). Catalysed by carbamate kinase: arcC (LMOSLCC2479_0039).
  Formate => CO2. Formate + NAD+ <=> H+ + CO2 + NADH (R00519, EC 1.17.1.9). Catalysed by formate dehydrogenase major subunit: fdhF (LMOSLCC2479_2651).
  D-Gluconic acid => 6-Phospho-D-gluconate. ATP + D-Gluconic acid <=> ADP + 6-Phospho-D-gluconate (R01737, EC 2.7.1.12). Catalysed by gluconokinase: gntK (LMOSLCC2479_2790).

Modules complete in this genome:
  Cysteine biosynthesis, serine => cysteine (M00021)
  Citrate cycle, first carbon oxidation, oxaloacetate => 2-oxoglutarate (M00010)
  Glycolysis, core module involving three-carbon compounds (M00002)
  Pentose phosphate pathway (Pentose phosphate cycle) (M00004)
  PRPP biosynthesis, ribose-5P => PRPP (M00005)
  Pentose phosphate pathway, oxidative phase, glucose-6P => ribulose-5P (M00006)
  Glycolysis (Embden-Meyerhof pathway), glucose => pyruvate (M00001)
  Pentose phosphate pathway, non-oxidative phase, fructose-6P => ribose-5P (M00007)
  Glycine cleavage system (M00621)
  Phosphate acetyltransferase-acetate kinase pathway, acetyl-CoA => acetate (M00579)
  Pyruvate oxidation, pyruvate => acetyl-CoA (M00307)
